AGORA 1.03 Enterococcus durans ATCC 6056: Squalene and cholesterol synthesis
Organism: Enterococcus durans ATCC 6056
5 reactions and 6 genes.

1. Hydroxymethylglutaryl CoA synthase, EC 2.3.3.10
   Coenzyme A + proton + Hydroxymethylglutaryl-CoA ⇌ Acetoacetyl-CoA + Acetyl-CoA + Water  (cytosol)
   Genes: g.29871.CDS.2552

2. Mevalonate Kinase (ATP) Cytosol
   ATP + (R)-mevalonate → (R)-5-phosphonatomevalonate(3-) + ADP + proton  (cytosol)
   Genes: g.29871.CDS.568 or g.29871.CDS.973

3. Phosphomevalonate Kinase, Cytosol
   (R)-5-phosphonatomevalonate(3-) + ATP → (R)-5-Diphosphomevalonate + ADP  (cytosol)
   Genes: g.29871.CDS.50

4. Diphosphomevalonate Decarboxylase, Cytosol
   (R)-5-Diphosphomevalonate + ATP → ADP + carbon dioxide + Isopentenyl diphosphate + hydrogenphosphate  (cytosol)
   Genes: g.29871.CDS.726

5. Isopentenyl-Diphosphate D-Isomerase, EC 5.3.3.2
   Isopentenyl diphosphate ⇌ Dimethylallyl diphosphate  (cytosol)
   Genes: g.29871.CDS.413